# Nitrotoluene degradation - Corallococcus macrosporus DSM 14697
KEGG pathway mmas00633
Organism: Corallococcus macrosporus DSM 14697 (Prokaryotes > Bacteria > Myxococcota > Corallococcus)
Derived from the reference map by orthology, which does not show that the pathway is active here.
Class: Metabolism > Xenobiotics biodegradation and metabolism

Reactions
Trinitrotoluene => 4-Hydroxylamino-2,6-dinitrotoluene. Trinitrotoluene + 2 NADPH + 2 H+ <=> 4-Hydroxylamino-2,6-dinitrotoluene + 2 NADP+ + H2O (R08014, EC 1.-.-.-). Catalysed by N-ethylmaleimide reductase: MYMAC_005323.
Trinitrotoluene => 4-Hydroxylamino-2,6-dinitrotoluene. Trinitrotoluene + 2 NADH + 2 H+ <=> 4-Hydroxylamino-2,6-dinitrotoluene + 2 NAD+ + H2O (R08017, EC 1.-.-.-). Catalysed by N-ethylmaleimide reductase: MYMAC_005323.
Trinitrotoluene => 2-Hydroxylamino-4,6-dinitrotoluene. Trinitrotoluene + 2 NADH + 2 H+ <=> 2-Hydroxylamino-4,6-dinitrotoluene + 2 NAD+ + H2O (R08042, EC 1.-.-.-). Catalysed by N-ethylmaleimide reductase: MYMAC_005323.
